A KEGG organism pathway
Organism: Gloeomargaritales cyanobacterium VI4D9 (Prokaryotes > Bacteria > Cyanobacteriota > unclassified Gloeomargaritales)
The steps and any description are KEGG's general ones. This genome's genes are matched to them by orthology.
Only part of this genome's gene assignments is listed here.

[Reaction sequence 1 (genes listed for only part of it)]
1. Sulfate => Adenylyl sulfate. ATP + Sulfate <=> Diphosphate + Adenylyl sulfate (R00529, EC 2.7.7.4). Catalysed by sulfate adenylyltransferase: sat (LQF76_13625).
2. Adenylyl sulfate => 3'-Phosphoadenylyl sulfate. Reaction R00509.
3. 3'-Phosphoadenylyl sulfate => Sulfite. Thioredoxin + 3'-Phosphoadenylyl sulfate <=> Thioredoxin disulfide + Sulfite + Adenosine 3',5'-bisphosphate (R02021, EC 1.8.4.8). Catalysed by phosphoadenosine phosphosulfate reductase: cysH (LQF76_02900).
4. Sulfite => Hydrogen sulfide. Hydrogen sulfide + 6 Oxidized ferredoxin + 3 H2O <=> Sulfite + 6 Reduced ferredoxin + 6 H+ (R00859, EC 1.8.7.1). Catalysed by sulfite reductase (ferredoxin): LQF76_02895.

[Further reactions]
  Hydrogen sulfide => L-Cysteine. O-Acetyl-L-serine + Hydrogen sulfide <=> L-Cysteine + Acetate (R00897, EC 2.5.1.47). Catalysed by cysteine synthase: cysK (LQF76_13500), LQF76_14890.

Name of this pathway: Sulfur cycle - Gloeomargaritales cyanobacterium VI4D9
KEGG pathway gcy01320
Class: Pathway map

[Modules complete in this genome]
  Cysteine biosynthesis, serine => cysteine (M00021)
